One subsystem of ecMouseGEM_batch (ecModels, model), a genome-scale metabolic model of an organism that the file does not name: 251 reactions and 52 genes (part 1 of 2).

1. MA-R08017
   H2O + lysine + O2 → 6-amino-2-oxohexanoate + H+ + H2O2 + NH3  (peroxisome)

2. MA-R08018
   6-amino-2-oxohexanoate → delta1-piperideine-2-carboxylate + H2O  (peroxisome)

3. MA-R08019
   delta1-piperideine-2-carboxylate + H+ + NADH → L-pipecolate + NAD+  (peroxisome)

4. (No1)
   L-pipecolate [peroxisome] + O2 [peroxisome] + 5.6689e-06 prot_Q9D826 [cytosol] → 1-piperideine-6-carboxylate [peroxisome] + H+ [peroxisome] + H2O2 [peroxisome]
   Genes: Pipox

5. Acetylation of Lysine
   acetyl-CoA + lysine → CoA + H+ + Acetyl-L-Lysine  (mitochondria)

6. (arm)
   L-lysine + SAM → pmet_MA-R08025  (nucleus)
   Genes: Ash1l or Dot1l or Ehmt1 or Ehmt2 or Ezh1 or Ezh2 or Kmt2a or Kmt2e or Kmt5a or Kmt5b or Kmt5c or Nsd1 or Nsd2 or Nsd3 or Setd1a or Setd1b or Setd2 or Setd7 or Setdb1 or Setdb2 or Setmar or Suv39h1 or Suv39h2 or (Kmt2b and Kmt2c) or (Kmt2c and Kmt2d)

7. (No1)
   0.011574 prot_Q99MY8 [cytosol] + pmet_MA-R08025 [nucleus] → H+ [nucleus] + histone-N6-methyl-L-lysine [nucleus] + SAH [nucleus]
   Genes: Ash1l

8. (arm)
   H+ + histone-N6-methyl-L-lysine + SAH → pmet_MA-R04241  (nucleus)
   Genes: Ash1l or Dot1l or Ehmt1 or Ehmt2 or Ezh1 or Ezh2 or Kmt2a or Kmt2e or Kmt5a or Kmt5b or Kmt5c or Nsd1 or Nsd2 or Nsd3 or Setd1a or Setd1b or Setd2 or Setd7 or Setdb1 or Setdb2 or Setmar or Smyd3 or Suv39h1 or Suv39h2 or (Kmt2b and Kmt2c) or (Kmt2c and Kmt2d)

9. (No1)
   pmet_MA-R04241 [nucleus] + 0.011574 prot_Q99MY8 [cytosol] → histone-L-lysine [nucleus] + SAM [nucleus]
   Genes: Ash1l

10. (reversible) (arm)
   histone-L-lysine + SAM → pmet_MA-R04241_REV  (nucleus)
   Genes: Ash1l or Dot1l or Ehmt1 or Ehmt2 or Ezh1 or Ezh2 or Kmt2a or Kmt2e or Kmt5a or Kmt5b or Kmt5c or Nsd1 or Nsd2 or Nsd3 or Setd1a or Setd1b or Setd2 or Setd7 or Setdb1 or Setdb2 or Setmar or Smyd3 or Suv39h1 or Suv39h2 or (Kmt2b and Kmt2c) or (Kmt2c and Kmt2d)

11. (reversible) (No1)
   0.011574 prot_Q99MY8 [cytosol] + pmet_MA-R04241_REV [nucleus] → H+ [nucleus] + histone-N6-methyl-L-lysine [nucleus] + SAH [nucleus]
   Genes: Ash1l

12. (arm)
   histone-N6-methyl-L-lysine + SAM → pmet_MA-R08026  (nucleus)
   Genes: Ash1l or Dot1l or Ehmt1 or Ehmt2 or Ezh1 or Ezh2 or Kmt2a or Kmt2e or Kmt5a or Kmt5b or Kmt5c or Nsd1 or Nsd2 or Nsd3 or Setd1a or Setd1b or Setd2 or Setd7 or Setdb1 or Setdb2 or Setmar or Suv39h1 or Suv39h2 or (Kmt2b and Kmt2c) or (Kmt2c and Kmt2d)

13. (No1)
   0.011574 prot_Q99MY8 [cytosol] + pmet_MA-R08026 [nucleus] → N6,N6-dimethyl-L-lysine [nucleus] + H+ [nucleus] + SAH [nucleus]
   Genes: Ash1l

14. (arm)
   N6,N6-dimethyl-L-lysine + SAM → pmet_MA-R08027  (nucleus)
   Genes: Ash1l or Dot1l or Ehmt1 or Ehmt2 or Ezh1 or Ezh2 or Kmt2a or Kmt2e or Kmt5a or Kmt5b or Kmt5c or Nsd1 or Nsd2 or Nsd3 or Setd1a or Setd1b or Setd2 or Setd7 or Setdb1 or Setdb2 or Setmar or Suv39h1 or Suv39h2 or (Kmt2b and Kmt2c) or (Kmt2c and Kmt2d)

15. (No1)
   0.011574 prot_Q99MY8 [cytosol] + pmet_MA-R08027 [nucleus] → N6,N6,N6-trimethyl-L-lysine [nucleus] + H+ [nucleus] + SAH [nucleus]
   Genes: Ash1l

16. (No2)
   0.011574 prot_Q5DW34 [cytosol] + pmet_MA-R08027 [nucleus] → N6,N6,N6-trimethyl-L-lysine [nucleus] + H+ [nucleus] + SAH [nucleus]
   Genes: Ehmt1

17. (No3)
   0.011574 prot_Q9Z148 [cytosol] + pmet_MA-R08027 [nucleus] → N6,N6,N6-trimethyl-L-lysine [nucleus] + H+ [nucleus] + SAH [nucleus]
   Genes: Ehmt2

18. (No4)
   0.011574 prot_P70351 [cytosol] + pmet_MA-R08027 [nucleus] → N6,N6,N6-trimethyl-L-lysine [nucleus] + H+ [nucleus] + SAH [nucleus]
   Genes: Ezh1

19. (No5)
   0.011574 prot_Q61188 [cytosol] + pmet_MA-R08027 [nucleus] → N6,N6,N6-trimethyl-L-lysine [nucleus] + H+ [nucleus] + SAH [nucleus]
   Genes: Ezh2

20. (No6)
   0.011574 prot_P55200 [cytosol] + pmet_MA-R08027 [nucleus] → N6,N6,N6-trimethyl-L-lysine [nucleus] + H+ [nucleus] + SAH [nucleus]
   Genes: Kmt2a

21. (No7)
   0.011574 prot_Q3UG20 [cytosol] + pmet_MA-R08027 [nucleus] → N6,N6,N6-trimethyl-L-lysine [nucleus] + H+ [nucleus] + SAH [nucleus]
   Genes: Kmt2e

22. (No8)
   0.011574 prot_Q2YDW7 [cytosol] + pmet_MA-R08027 [nucleus] → N6,N6,N6-trimethyl-L-lysine [nucleus] + H+ [nucleus] + SAH [nucleus]
   Genes: Kmt5a

23. (No9)
   0.011574 prot_Q3U8K7 [cytosol] + pmet_MA-R08027 [nucleus] → N6,N6,N6-trimethyl-L-lysine [nucleus] + H+ [nucleus] + SAH [nucleus]
   Genes: Kmt5b

24. (No10)
   0.011574 prot_Q6Q783 [cytosol] + pmet_MA-R08027 [nucleus] → N6,N6,N6-trimethyl-L-lysine [nucleus] + H+ [nucleus] + SAH [nucleus]
   Genes: Kmt5c

25. (No11)
   0.011574 prot_O88491 [cytosol] + pmet_MA-R08027 [nucleus] → N6,N6,N6-trimethyl-L-lysine [nucleus] + H+ [nucleus] + SAH [nucleus]
   Genes: Nsd1

26. (No12)
   0.011574 prot_Q8BVE8 [cytosol] + pmet_MA-R08027 [nucleus] → N6,N6,N6-trimethyl-L-lysine [nucleus] + H+ [nucleus] + SAH [nucleus]
   Genes: Nsd2

27. (No13)
   0.011574 prot_Q6P2L6 [cytosol] + pmet_MA-R08027 [nucleus] → N6,N6,N6-trimethyl-L-lysine [nucleus] + H+ [nucleus] + SAH [nucleus]
   Genes: Nsd3

28. (No14)
   0.011574 prot_E9PYH6 [cytosol] + pmet_MA-R08027 [nucleus] → N6,N6,N6-trimethyl-L-lysine [nucleus] + H+ [nucleus] + SAH [nucleus]
   Genes: Setd1a

29. (No15)
   0.011574 prot_Q8CFT2 [cytosol] + pmet_MA-R08027 [nucleus] → N6,N6,N6-trimethyl-L-lysine [nucleus] + H+ [nucleus] + SAH [nucleus]
   Genes: Setd1b

30. (No16)
   0.011574 prot_E9Q5F9 [cytosol] + pmet_MA-R08027 [nucleus] → N6,N6,N6-trimethyl-L-lysine [nucleus] + H+ [nucleus] + SAH [nucleus]
   Genes: Setd2

31. (No17)
   0.011574 prot_Q8VHL1 [cytosol] + pmet_MA-R08027 [nucleus] → N6,N6,N6-trimethyl-L-lysine [nucleus] + H+ [nucleus] + SAH [nucleus]
   Genes: Setd7

32. (No18)
   0.011574 prot_O88974 [cytosol] + pmet_MA-R08027 [nucleus] → N6,N6,N6-trimethyl-L-lysine [nucleus] + H+ [nucleus] + SAH [nucleus]
   Genes: Setdb1

33. (No19)
   0.011574 prot_Q8C267 [cytosol] + pmet_MA-R08027 [nucleus] → N6,N6,N6-trimethyl-L-lysine [nucleus] + H+ [nucleus] + SAH [nucleus]
   Genes: Setdb2

34. (No20)
   0.011574 prot_Q80UJ9 [cytosol] + pmet_MA-R08027 [nucleus] → N6,N6,N6-trimethyl-L-lysine [nucleus] + H+ [nucleus] + SAH [nucleus]
   Genes: Setmar

35. (No21)
   0.011574 prot_O54864 [cytosol] + pmet_MA-R08027 [nucleus] → N6,N6,N6-trimethyl-L-lysine [nucleus] + H+ [nucleus] + SAH [nucleus]
   Genes: Suv39h1

36. (No22)
   0.011574 prot_Q9EQQ0 [cytosol] + pmet_MA-R08027 [nucleus] → N6,N6,N6-trimethyl-L-lysine [nucleus] + H+ [nucleus] + SAH [nucleus]
   Genes: Suv39h2

37. (No23)
   0.011574 prot_O08550 [cytosol] + 0.011574 prot_Q8BRH4 [cytosol] + pmet_MA-R08027 [nucleus] → N6,N6,N6-trimethyl-L-lysine [nucleus] + H+ [nucleus] + SAH [nucleus]
   Genes: Kmt2b and Kmt2c

38. (No24)
   0.011574 prot_Q8BRH4 [cytosol] + 0.011574 prot_Q6PDK2 [cytosol] + pmet_MA-R08027 [nucleus] → N6,N6,N6-trimethyl-L-lysine [nucleus] + H+ [nucleus] + SAH [nucleus]
   Genes: Kmt2c and Kmt2d

39. (No2)
   0.011574 prot_Q5DW34 [cytosol] + pmet_MA-R08026 [nucleus] → N6,N6-dimethyl-L-lysine [nucleus] + H+ [nucleus] + SAH [nucleus]
   Genes: Ehmt1

40. (No3)
   0.011574 prot_Q9Z148 [cytosol] + pmet_MA-R08026 [nucleus] → N6,N6-dimethyl-L-lysine [nucleus] + H+ [nucleus] + SAH [nucleus]
   Genes: Ehmt2

41. (No4)
   0.011574 prot_P70351 [cytosol] + pmet_MA-R08026 [nucleus] → N6,N6-dimethyl-L-lysine [nucleus] + H+ [nucleus] + SAH [nucleus]
   Genes: Ezh1

42. (No5)
   0.011574 prot_Q61188 [cytosol] + pmet_MA-R08026 [nucleus] → N6,N6-dimethyl-L-lysine [nucleus] + H+ [nucleus] + SAH [nucleus]
   Genes: Ezh2

43. (No6)
   0.011574 prot_P55200 [cytosol] + pmet_MA-R08026 [nucleus] → N6,N6-dimethyl-L-lysine [nucleus] + H+ [nucleus] + SAH [nucleus]
   Genes: Kmt2a

44. (No7)
   0.011574 prot_Q3UG20 [cytosol] + pmet_MA-R08026 [nucleus] → N6,N6-dimethyl-L-lysine [nucleus] + H+ [nucleus] + SAH [nucleus]
   Genes: Kmt2e

45. (No8)
   0.011574 prot_Q2YDW7 [cytosol] + pmet_MA-R08026 [nucleus] → N6,N6-dimethyl-L-lysine [nucleus] + H+ [nucleus] + SAH [nucleus]
   Genes: Kmt5a

46. (No9)
   0.011574 prot_Q3U8K7 [cytosol] + pmet_MA-R08026 [nucleus] → N6,N6-dimethyl-L-lysine [nucleus] + H+ [nucleus] + SAH [nucleus]
   Genes: Kmt5b

47. (No10)
   0.011574 prot_Q6Q783 [cytosol] + pmet_MA-R08026 [nucleus] → N6,N6-dimethyl-L-lysine [nucleus] + H+ [nucleus] + SAH [nucleus]
   Genes: Kmt5c

48. (No11)
   0.011574 prot_O88491 [cytosol] + pmet_MA-R08026 [nucleus] → N6,N6-dimethyl-L-lysine [nucleus] + H+ [nucleus] + SAH [nucleus]
   Genes: Nsd1

49. (No12)
   0.011574 prot_Q8BVE8 [cytosol] + pmet_MA-R08026 [nucleus] → N6,N6-dimethyl-L-lysine [nucleus] + H+ [nucleus] + SAH [nucleus]
   Genes: Nsd2

50. (No13)
   0.011574 prot_Q6P2L6 [cytosol] + pmet_MA-R08026 [nucleus] → N6,N6-dimethyl-L-lysine [nucleus] + H+ [nucleus] + SAH [nucleus]
   Genes: Nsd3

51. (No14)
   0.011574 prot_E9PYH6 [cytosol] + pmet_MA-R08026 [nucleus] → N6,N6-dimethyl-L-lysine [nucleus] + H+ [nucleus] + SAH [nucleus]
   Genes: Setd1a

52. (No15)
   0.011574 prot_Q8CFT2 [cytosol] + pmet_MA-R08026 [nucleus] → N6,N6-dimethyl-L-lysine [nucleus] + H+ [nucleus] + SAH [nucleus]
   Genes: Setd1b

53. (No16)
   0.011574 prot_E9Q5F9 [cytosol] + pmet_MA-R08026 [nucleus] → N6,N6-dimethyl-L-lysine [nucleus] + H+ [nucleus] + SAH [nucleus]
   Genes: Setd2

54. (No17)
   0.011574 prot_Q8VHL1 [cytosol] + pmet_MA-R08026 [nucleus] → N6,N6-dimethyl-L-lysine [nucleus] + H+ [nucleus] + SAH [nucleus]
   Genes: Setd7

55. (No18)
   0.011574 prot_O88974 [cytosol] + pmet_MA-R08026 [nucleus] → N6,N6-dimethyl-L-lysine [nucleus] + H+ [nucleus] + SAH [nucleus]
   Genes: Setdb1

56. (No19)
   0.011574 prot_Q8C267 [cytosol] + pmet_MA-R08026 [nucleus] → N6,N6-dimethyl-L-lysine [nucleus] + H+ [nucleus] + SAH [nucleus]
   Genes: Setdb2

57. (No20)
   0.011574 prot_Q80UJ9 [cytosol] + pmet_MA-R08026 [nucleus] → N6,N6-dimethyl-L-lysine [nucleus] + H+ [nucleus] + SAH [nucleus]
   Genes: Setmar

58. (No21)
   0.011574 prot_O54864 [cytosol] + pmet_MA-R08026 [nucleus] → N6,N6-dimethyl-L-lysine [nucleus] + H+ [nucleus] + SAH [nucleus]
   Genes: Suv39h1

59. (No22)
   0.011574 prot_Q9EQQ0 [cytosol] + pmet_MA-R08026 [nucleus] → N6,N6-dimethyl-L-lysine [nucleus] + H+ [nucleus] + SAH [nucleus]
   Genes: Suv39h2

60. (No23)
   0.011574 prot_O08550 [cytosol] + 0.011574 prot_Q8BRH4 [cytosol] + pmet_MA-R08026 [nucleus] → N6,N6-dimethyl-L-lysine [nucleus] + H+ [nucleus] + SAH [nucleus]
   Genes: Kmt2b and Kmt2c

61. (No24)
   0.011574 prot_Q8BRH4 [cytosol] + 0.011574 prot_Q6PDK2 [cytosol] + pmet_MA-R08026 [nucleus] → N6,N6-dimethyl-L-lysine [nucleus] + H+ [nucleus] + SAH [nucleus]
   Genes: Kmt2c and Kmt2d

62. (reversible) (No2)
   0.011574 prot_Q5DW34 [cytosol] + pmet_MA-R04241_REV [nucleus] → H+ [nucleus] + histone-N6-methyl-L-lysine [nucleus] + SAH [nucleus]
   Genes: Ehmt1

63. (reversible) (No3)
   0.011574 prot_Q9Z148 [cytosol] + pmet_MA-R04241_REV [nucleus] → H+ [nucleus] + histone-N6-methyl-L-lysine [nucleus] + SAH [nucleus]
   Genes: Ehmt2

64. (reversible) (No4)
   0.011574 prot_P70351 [cytosol] + pmet_MA-R04241_REV [nucleus] → H+ [nucleus] + histone-N6-methyl-L-lysine [nucleus] + SAH [nucleus]
   Genes: Ezh1

65. (reversible) (No5)
   0.011574 prot_Q61188 [cytosol] + pmet_MA-R04241_REV [nucleus] → H+ [nucleus] + histone-N6-methyl-L-lysine [nucleus] + SAH [nucleus]
   Genes: Ezh2

66. (reversible) (No6)
   0.011574 prot_P55200 [cytosol] + pmet_MA-R04241_REV [nucleus] → H+ [nucleus] + histone-N6-methyl-L-lysine [nucleus] + SAH [nucleus]
   Genes: Kmt2a

67. (reversible) (No7)
   0.011574 prot_Q3UG20 [cytosol] + pmet_MA-R04241_REV [nucleus] → H+ [nucleus] + histone-N6-methyl-L-lysine [nucleus] + SAH [nucleus]
   Genes: Kmt2e

68. (reversible) (No8)
   0.011574 prot_Q2YDW7 [cytosol] + pmet_MA-R04241_REV [nucleus] → H+ [nucleus] + histone-N6-methyl-L-lysine [nucleus] + SAH [nucleus]
   Genes: Kmt5a

69. (reversible) (No9)
   0.011574 prot_Q3U8K7 [cytosol] + pmet_MA-R04241_REV [nucleus] → H+ [nucleus] + histone-N6-methyl-L-lysine [nucleus] + SAH [nucleus]
   Genes: Kmt5b

70. (reversible) (No10)
   0.011574 prot_Q6Q783 [cytosol] + pmet_MA-R04241_REV [nucleus] → H+ [nucleus] + histone-N6-methyl-L-lysine [nucleus] + SAH [nucleus]
   Genes: Kmt5c

71. (reversible) (No11)
   0.011574 prot_O88491 [cytosol] + pmet_MA-R04241_REV [nucleus] → H+ [nucleus] + histone-N6-methyl-L-lysine [nucleus] + SAH [nucleus]
   Genes: Nsd1

72. (reversible) (No12)
   0.011574 prot_Q8BVE8 [cytosol] + pmet_MA-R04241_REV [nucleus] → H+ [nucleus] + histone-N6-methyl-L-lysine [nucleus] + SAH [nucleus]
   Genes: Nsd2

73. (reversible) (No13)
   0.011574 prot_Q6P2L6 [cytosol] + pmet_MA-R04241_REV [nucleus] → H+ [nucleus] + histone-N6-methyl-L-lysine [nucleus] + SAH [nucleus]
   Genes: Nsd3

74. (reversible) (No14)
   0.011574 prot_E9PYH6 [cytosol] + pmet_MA-R04241_REV [nucleus] → H+ [nucleus] + histone-N6-methyl-L-lysine [nucleus] + SAH [nucleus]
   Genes: Setd1a

75. (reversible) (No15)
   0.011574 prot_Q8CFT2 [cytosol] + pmet_MA-R04241_REV [nucleus] → H+ [nucleus] + histone-N6-methyl-L-lysine [nucleus] + SAH [nucleus]
   Genes: Setd1b

76. (reversible) (No16)
   0.011574 prot_E9Q5F9 [cytosol] + pmet_MA-R04241_REV [nucleus] → H+ [nucleus] + histone-N6-methyl-L-lysine [nucleus] + SAH [nucleus]
   Genes: Setd2

77. (reversible) (No17)
   0.011574 prot_Q8VHL1 [cytosol] + pmet_MA-R04241_REV [nucleus] → H+ [nucleus] + histone-N6-methyl-L-lysine [nucleus] + SAH [nucleus]
   Genes: Setd7

78. (reversible) (No18)
   0.011574 prot_O88974 [cytosol] + pmet_MA-R04241_REV [nucleus] → H+ [nucleus] + histone-N6-methyl-L-lysine [nucleus] + SAH [nucleus]
   Genes: Setdb1

79. (reversible) (No19)
   0.011574 prot_Q8C267 [cytosol] + pmet_MA-R04241_REV [nucleus] → H+ [nucleus] + histone-N6-methyl-L-lysine [nucleus] + SAH [nucleus]
   Genes: Setdb2

80. (reversible) (No20)
   0.011574 prot_Q80UJ9 [cytosol] + pmet_MA-R04241_REV [nucleus] → H+ [nucleus] + histone-N6-methyl-L-lysine [nucleus] + SAH [nucleus]
   Genes: Setmar

81. (reversible) (No21)
   0.011574 prot_Q9CWR2 [cytosol] + pmet_MA-R04241_REV [nucleus] → H+ [nucleus] + histone-N6-methyl-L-lysine [nucleus] + SAH [nucleus]
   Genes: Smyd3

82. (reversible) (No22)
   0.011574 prot_O54864 [cytosol] + pmet_MA-R04241_REV [nucleus] → H+ [nucleus] + histone-N6-methyl-L-lysine [nucleus] + SAH [nucleus]
   Genes: Suv39h1

83. (reversible) (No23)
   0.011574 prot_Q9EQQ0 [cytosol] + pmet_MA-R04241_REV [nucleus] → H+ [nucleus] + histone-N6-methyl-L-lysine [nucleus] + SAH [nucleus]
   Genes: Suv39h2

84. (reversible) (No24)
   0.011574 prot_O08550 [cytosol] + 0.011574 prot_Q8BRH4 [cytosol] + pmet_MA-R04241_REV [nucleus] → H+ [nucleus] + histone-N6-methyl-L-lysine [nucleus] + SAH [nucleus]
   Genes: Kmt2b and Kmt2c

85. (reversible) (No25)
   0.011574 prot_Q8BRH4 [cytosol] + 0.011574 prot_Q6PDK2 [cytosol] + pmet_MA-R04241_REV [nucleus] → H+ [nucleus] + histone-N6-methyl-L-lysine [nucleus] + SAH [nucleus]
   Genes: Kmt2c and Kmt2d

86. (No2)
   pmet_MA-R04241 [nucleus] + 0.011574 prot_Q5DW34 [cytosol] → histone-L-lysine [nucleus] + SAM [nucleus]
   Genes: Ehmt1

87. (No3)
   pmet_MA-R04241 [nucleus] + 0.011574 prot_Q9Z148 [cytosol] → histone-L-lysine [nucleus] + SAM [nucleus]
   Genes: Ehmt2

88. (No4)
   pmet_MA-R04241 [nucleus] + 0.011574 prot_P70351 [cytosol] → histone-L-lysine [nucleus] + SAM [nucleus]
   Genes: Ezh1

89. (No5)
   pmet_MA-R04241 [nucleus] + 0.011574 prot_Q61188 [cytosol] → histone-L-lysine [nucleus] + SAM [nucleus]
   Genes: Ezh2

90. (No6)
   pmet_MA-R04241 [nucleus] + 0.011574 prot_P55200 [cytosol] → histone-L-lysine [nucleus] + SAM [nucleus]
   Genes: Kmt2a

91. (No7)
   pmet_MA-R04241 [nucleus] + 0.011574 prot_Q3UG20 [cytosol] → histone-L-lysine [nucleus] + SAM [nucleus]
   Genes: Kmt2e

92. (No8)
   pmet_MA-R04241 [nucleus] + 0.011574 prot_Q2YDW7 [cytosol] → histone-L-lysine [nucleus] + SAM [nucleus]
   Genes: Kmt5a

93. (No9)
   pmet_MA-R04241 [nucleus] + 0.011574 prot_Q3U8K7 [cytosol] → histone-L-lysine [nucleus] + SAM [nucleus]
   Genes: Kmt5b

94. (No10)
   pmet_MA-R04241 [nucleus] + 0.011574 prot_Q6Q783 [cytosol] → histone-L-lysine [nucleus] + SAM [nucleus]
   Genes: Kmt5c

95. (No11)
   pmet_MA-R04241 [nucleus] + 0.011574 prot_O88491 [cytosol] → histone-L-lysine [nucleus] + SAM [nucleus]
   Genes: Nsd1

96. (No12)
   pmet_MA-R04241 [nucleus] + 0.011574 prot_Q8BVE8 [cytosol] → histone-L-lysine [nucleus] + SAM [nucleus]
   Genes: Nsd2

97. (No13)
   pmet_MA-R04241 [nucleus] + 0.011574 prot_Q6P2L6 [cytosol] → histone-L-lysine [nucleus] + SAM [nucleus]
   Genes: Nsd3

98. (No14)
   pmet_MA-R04241 [nucleus] + 0.011574 prot_E9PYH6 [cytosol] → histone-L-lysine [nucleus] + SAM [nucleus]
   Genes: Setd1a

99. (No15)
   pmet_MA-R04241 [nucleus] + 0.011574 prot_Q8CFT2 [cytosol] → histone-L-lysine [nucleus] + SAM [nucleus]
   Genes: Setd1b

100. (No16)
   pmet_MA-R04241 [nucleus] + 0.011574 prot_E9Q5F9 [cytosol] → histone-L-lysine [nucleus] + SAM [nucleus]
   Genes: Setd2

101. (No17)
   pmet_MA-R04241 [nucleus] + 0.011574 prot_Q8VHL1 [cytosol] → histone-L-lysine [nucleus] + SAM [nucleus]
   Genes: Setd7

102. (No18)
   pmet_MA-R04241 [nucleus] + 0.011574 prot_O88974 [cytosol] → histone-L-lysine [nucleus] + SAM [nucleus]
   Genes: Setdb1

103. (No19)
   pmet_MA-R04241 [nucleus] + 0.011574 prot_Q8C267 [cytosol] → histone-L-lysine [nucleus] + SAM [nucleus]
   Genes: Setdb2

104. (No20)
   pmet_MA-R04241 [nucleus] + 0.011574 prot_Q80UJ9 [cytosol] → histone-L-lysine [nucleus] + SAM [nucleus]
   Genes: Setmar

105. (No21)
   pmet_MA-R04241 [nucleus] + 0.011574 prot_Q9CWR2 [cytosol] → histone-L-lysine [nucleus] + SAM [nucleus]
   Genes: Smyd3

106. (No22)
   pmet_MA-R04241 [nucleus] + 0.011574 prot_O54864 [cytosol] → histone-L-lysine [nucleus] + SAM [nucleus]
   Genes: Suv39h1

107. (No23)
   pmet_MA-R04241 [nucleus] + 0.011574 prot_Q9EQQ0 [cytosol] → histone-L-lysine [nucleus] + SAM [nucleus]
   Genes: Suv39h2

108. (No24)
   pmet_MA-R04241 [nucleus] + 0.011574 prot_O08550 [cytosol] + 0.011574 prot_Q8BRH4 [cytosol] → histone-L-lysine [nucleus] + SAM [nucleus]
   Genes: Kmt2b and Kmt2c

109. (No25)
   pmet_MA-R04241 [nucleus] + 0.011574 prot_Q8BRH4 [cytosol] + 0.011574 prot_Q6PDK2 [cytosol] → histone-L-lysine [nucleus] + SAM [nucleus]
   Genes: Kmt2c and Kmt2d

110. (No2)
   0.011574 prot_Q5DW34 [cytosol] + pmet_MA-R08025 [nucleus] → H+ [nucleus] + histone-N6-methyl-L-lysine [nucleus] + SAH [nucleus]
   Genes: Ehmt1

111. (No3)
   0.011574 prot_Q9Z148 [cytosol] + pmet_MA-R08025 [nucleus] → H+ [nucleus] + histone-N6-methyl-L-lysine [nucleus] + SAH [nucleus]
   Genes: Ehmt2

112. (No4)
   0.011574 prot_P70351 [cytosol] + pmet_MA-R08025 [nucleus] → H+ [nucleus] + histone-N6-methyl-L-lysine [nucleus] + SAH [nucleus]
   Genes: Ezh1

113. (No5)
   0.011574 prot_Q61188 [cytosol] + pmet_MA-R08025 [nucleus] → H+ [nucleus] + histone-N6-methyl-L-lysine [nucleus] + SAH [nucleus]
   Genes: Ezh2

114. (No6)
   0.011574 prot_P55200 [cytosol] + pmet_MA-R08025 [nucleus] → H+ [nucleus] + histone-N6-methyl-L-lysine [nucleus] + SAH [nucleus]
   Genes: Kmt2a

115. (No7)
   0.011574 prot_Q3UG20 [cytosol] + pmet_MA-R08025 [nucleus] → H+ [nucleus] + histone-N6-methyl-L-lysine [nucleus] + SAH [nucleus]
   Genes: Kmt2e

116. (No8)
   0.011574 prot_Q2YDW7 [cytosol] + pmet_MA-R08025 [nucleus] → H+ [nucleus] + histone-N6-methyl-L-lysine [nucleus] + SAH [nucleus]
   Genes: Kmt5a

117. (No9)
   0.011574 prot_Q3U8K7 [cytosol] + pmet_MA-R08025 [nucleus] → H+ [nucleus] + histone-N6-methyl-L-lysine [nucleus] + SAH [nucleus]
   Genes: Kmt5b

Subsystem: Lysine metabolism